Biosynthesis of cofactors - Synechococcus elongatus PCC 7942 = FACHB-805 (part 2 of 2)
KEGG pathway syf01240
Organism: Synechococcus elongatus PCC 7942 = FACHB-805 (Prokaryotes > Bacteria > Cyanobacteriota > Synechococcus)
Derived from the reference map by orthology, which does not show that the pathway is active here.

Riboflavin biosynthesis, plants and bacteria, GTP => riboflavin/FMN/FAD (module M00125, partly present):
5) New starting compound: D-Ribulose 5-phosphate => L-3,4-Dihydroxybutan-2-one 4-phosphate. D-Ribulose 5-phosphate <=> L-3,4-Dihydroxybutan-2-one 4-phosphate + Formate (R07281, EC 4.1.99.12). Catalysed by 3,4-dihydroxy 2-butanone 4-phosphate synthase / GTP cyclohydrolase II: Synpcc7942_1432.
6) 5-Amino-6-(1-D-ribitylamino)uracil + L-3,4-Dihydroxybutan-2-one 4-phosphate => 6,7-Dimethyl-8-(D-ribityl)lumazine. 5-Amino-6-(1-D-ribitylamino)uracil + L-3,4-Dihydroxybutan-2-one 4-phosphate <=> 6,7-Dimethyl-8-(D-ribityl)lumazine + 2 H2O + Orthophosphate (R04457, EC 2.5.1.78). Catalysed by 6,7-dimethyl-8-ribityllumazine synthase: Synpcc7942_2244.
7) 6,7-Dimethyl-8-(D-ribityl)lumazine => Riboflavin. 2 6,7-Dimethyl-8-(D-ribityl)lumazine <=> Riboflavin + 5-Amino-6-(1-D-ribitylamino)uracil (R00066, EC 2.5.1.9). Catalysed by riboflavin synthase: Synpcc7942_1624.
8) Riboflavin => FMN. ATP + Riboflavin <=> ADP + FMN (R00549, EC 2.7.1.26). Catalysed by riboflavin kinase / FMN adenylyltransferase: Synpcc7942_0492.
9) FMN => FAD. ATP + FMN <=> Diphosphate + FAD (R00161, EC 2.7.7.2). Catalysed by riboflavin kinase / FMN adenylyltransferase: Synpcc7942_0492.

Cobalamin biosynthesis, cobyrinate a,c-diamide => cobalamin (module M00122, partly present):
1) Cob(II)yrinate a,c diamide => Adenosyl cobyrinate a,c diamide. 2 ATP + 2 Cob(II)yrinate a,c diamide + [Reduced NADPH---hemoprotein reductase] <=> 2 Triphosphate + 2 Adenosyl cobyrinate a,c diamide + [Oxidized NADPH---hemoprotein reductase] (R12184, EC 2.5.1.17). Catalysed by cob(I)alamin adenosyltransferase: Synpcc7942_1072; cob(I)alamin adenosyltransferase: Synpcc7942_0957, Synpcc7942_1386.
2) Adenosyl cobyrinate a,c diamide => Adenosyl cobyrinate hexaamide. Adenosyl cobyrinate a,c diamide + 4 L-Glutamine + 4 ATP + 4 H2O <=> Adenosyl cobyrinate hexaamide + 4 L-Glutamate + 4 Orthophosphate + 4 ADP (R05225, EC 6.3.5.10). Catalysed by adenosylcobyric acid synthase: Synpcc7942_0211.
3) Adenosyl cobyrinate hexaamide => Adenosyl cobinamide. ATP + Adenosyl cobyrinate hexaamide + (R)-1-Aminopropan-2-ol <=> ADP + Orthophosphate + Adenosyl cobinamide (R07302, EC 6.3.1.10). Catalysed by adenosylcobinamide-phosphate synthase: Synpcc7942_1441.
4) Adenosyl cobinamide => Adenosyl cobinamide phosphate. Adenosyl cobinamide + ATP <=> Adenosyl cobinamide phosphate + ADP (R05221, EC 2.7.1.156). Catalysed by adenosylcobinamide kinase / adenosylcobinamide-phosphate guanylyltransferase: Synpcc7942_0990. Alternatively: Adenosyl cobinamide + GTP <=> Adenosyl cobinamide phosphate + GDP (R06558, EC 2.7.1.156). Catalysed by adenosylcobinamide kinase / adenosylcobinamide-phosphate guanylyltransferase: Synpcc7942_0990.
Alternative to steps 3-4: Adenosyl cobyrinate hexaamide => Adenosyl cobinamide phosphate. Adenosyl cobyrinate hexaamide + D-1-Aminopropan-2-ol O-phosphate + ATP <=> Adenosyl cobinamide phosphate + ADP + Orthophosphate (R06529, EC 6.3.1.10). Catalysed by adenosylcobinamide-phosphate synthase: Synpcc7942_1441.
5) Adenosyl cobinamide phosphate => Adenosine-GDP-cobinamide. Adenosyl cobinamide phosphate + GTP <=> Adenosine-GDP-cobinamide + Diphosphate (R05222, EC 2.7.7.62). Catalysed by adenosylcobinamide kinase / adenosylcobinamide-phosphate guanylyltransferase: Synpcc7942_0990.
6) New starting compound: Dimethylbenzimidazole => N1-(5-Phospho-alpha-D-ribosyl)-5,6-dimethylbenzimidazole. Reaction R04148. No gene is listed for this step.
7) N1-(5-Phospho-alpha-D-ribosyl)-5,6-dimethylbenzimidazole => alpha-Ribazole. Reaction R04594. No gene is listed for this step.
8) Adenosine-GDP-cobinamide + alpha-Ribazole => Cobamide coenzyme. Cobamide coenzyme + GMP <=> Adenosine-GDP-cobinamide + alpha-Ribazole (R05223, EC 2.7.8.26). Catalysed by adenosylcobinamide-GDP ribazoletransferase: Synpcc7942_0454.

De novo pyrimidine biosynthesis, glutamine (+ PRPP) => UMP (module M00051, partly present):
1) L-Glutamine => Carbamoyl phosphate. 2 ATP + L-Glutamine + HCO3- + H2O <=> 2 ADP + Orthophosphate + L-Glutamate + Carbamoyl phosphate (R00575, EC 6.3.5.5). Catalysed by carbamoyl-phosphate synthase large subunit: Synpcc7942_0711; carbamoyl-phosphate synthase small subunit: Synpcc7942_2122.
2) Carbamoyl phosphate => N-Carbamoyl-L-aspartate. Carbamoyl phosphate + L-Aspartate <=> Orthophosphate + N-Carbamoyl-L-aspartate (R01397, EC 2.1.3.2). Catalysed by aspartate carbamoyltransferase catalytic subunit: Synpcc7942_0670.
3) N-Carbamoyl-L-aspartate => (S)-Dihydroorotate. (S)-Dihydroorotate + H2O <=> N-Carbamoyl-L-aspartate (R01993, EC 3.5.2.3). Catalysed by dihydroorotase: Synpcc7942_0486, Synpcc7942_0488.
4) (S)-Dihydroorotate => Orotate. (S)-Dihydroorotate + Fumarate <=> Orotate + Succinate (R01867, EC 1.3.98.1). Catalysed by dihydroorotate dehydrogenase (fumarate): Synpcc7942_2385. Alternatively: (S)-Dihydroorotate + Quinone <=> Orotate + Hydroquinone (R01868, EC 1.3.5.2). Catalysed by dihydroorotate dehydrogenase: Synpcc7942_0290.
5) Orotate + 5-Phospho-alpha-D-ribose 1-diphosphate => Orotidine 5'-phosphate. Orotidine 5'-phosphate + Diphosphate <=> Orotate + 5-Phospho-alpha-D-ribose 1-diphosphate (R01870, EC 2.4.2.10). Catalysed by orotate phosphoribosyltransferase: Synpcc7942_2592.
6) Orotidine 5'-phosphate => UMP. Orotidine 5'-phosphate <=> UMP + CO2 (R00965, EC 4.1.1.23). Catalysed by orotidine-5'-phosphate decarboxylase: Synpcc7942_2569.

Thiamine biosynthesis, prokaryotes, AIR (+ DXP/glycine) => TMP/TPP (module M00895, partly present):
1) Sulfur-carrier protein => Adenylyl-[sulfur-carrier protein]. Reaction R07459. No gene is listed for this step.
2) Adenylyl-[sulfur-carrier protein] => Thiocarboxy-[sulfur-carrier protein]. Reaction R07461. No gene is listed for this step.
3) New starting compound: Glycine => Iminoglycine. Glycine + Oxygen <=> Iminoglycine + Hydrogen peroxide (R07463, EC 1.4.3.19). Catalysed by glycine oxidase: Synpcc7942_2406.
4) 1-Deoxy-D-xylulose 5-phosphate + Iminoglycine + Thiocarboxy-[sulfur-carrier protein] => 2-[(2R,5Z)-2-Carboxy-4-methylthiazol-5(2H)-ylidene]ethyl phosphate. 1-Deoxy-D-xylulose 5-phosphate + Iminoglycine + Thiocarboxy-[sulfur-carrier protein] <=> 2-[(2R,5Z)-2-Carboxy-4-methylthiazol-5(2H)-ylidene]ethyl phosphate + Sulfur-carrier protein + 2 H2O (R10247, EC 2.8.1.10). Catalysed by thiazole synthase: Synpcc7942_0576.
5) 2-[(2R,5Z)-2-Carboxy-4-methylthiazol-5(2H)-ylidene]ethyl phosphate => 2-(2-Carboxy-4-methylthiazol-5-yl)ethyl phosphate. Reaction R09977. No gene is listed for this step.
6) New starting compound: Aminoimidazole ribotide => 4-Amino-2-methyl-5-(phosphooxymethyl)pyrimidine. Aminoimidazole ribotide + S-Adenosyl-L-methionine <=> 4-Amino-2-methyl-5-(phosphooxymethyl)pyrimidine + 5'-Deoxyadenosine + L-Methionine + Formate + CO (R03472, EC 4.1.99.17). Catalysed by phosphomethylpyrimidine synthase: Synpcc7942_1096.
7) 4-Amino-2-methyl-5-(phosphooxymethyl)pyrimidine => 4-Amino-5-hydroxymethyl-2-methylpyrimidine diphosphate. ATP + 4-Amino-2-methyl-5-(phosphooxymethyl)pyrimidine <=> ADP + 4-Amino-5-hydroxymethyl-2-methylpyrimidine diphosphate (R04509, EC 2.7.4.7). Catalysed by hydroxymethylpyrimidine/phosphomethylpyrimidine kinase: Synpcc7942_2379.
8) 4-Amino-5-hydroxymethyl-2-methylpyrimidine diphosphate + 2-(2-Carboxy-4-methylthiazol-5-yl)ethyl phosphate => Thiamin monophosphate. 4-Amino-5-hydroxymethyl-2-methylpyrimidine diphosphate + 2-(2-Carboxy-4-methylthiazol-5-yl)ethyl phosphate <=> Thiamin monophosphate + Diphosphate + CO2 (R10712, EC 2.5.1.3). Catalysed by thiamine-phosphate pyrophosphorylase: Synpcc7942_1057.
9) Thiamin monophosphate => Thiamin diphosphate. ATP + Thiamin monophosphate <=> ADP + Thiamin diphosphate (R00617, EC 2.7.4.16). Catalysed by thiamine-monophosphate kinase: Synpcc7942_2567.

C1-unit interconversion, prokaryotes (module M00140, partly present):
1) Tetrahydrofolate => 5,10-Methylenetetrahydrofolate. 5,10-Methylenetetrahydrofolate + Glycine + H2O <=> Tetrahydrofolate + L-Serine (R00945, EC 2.1.2.1). Catalysed by glycine hydroxymethyltransferase: Synpcc7942_0282.
2) 5,10-Methylenetetrahydrofolate <=> 5,10-Methenyltetrahydrofolate. 5,10-Methylenetetrahydrofolate + NADP+ <=> 5,10-Methenyltetrahydrofolate + NADPH (R01220, EC 1.5.1.5). Catalysed by methylenetetrahydrofolate dehydrogenase (NADP+) / methenyltetrahydrofolate cyclohydrolase: Synpcc7942_0777.
3) 5,10-Methenyltetrahydrofolate <=> 10-Formyltetrahydrofolate. 5,10-Methenyltetrahydrofolate + H2O <=> 10-Formyltetrahydrofolate + H+ (R01655, EC 3.5.4.9). Catalysed by methylenetetrahydrofolate dehydrogenase (NADP+) / methenyltetrahydrofolate cyclohydrolase: Synpcc7942_0777.
4) 10-Formyltetrahydrofolate => Tetrahydrofolate. Reaction R00943. No gene is listed for this step.

Pantothenate biosynthesis, valine/L-aspartate => pantothenate (module M00119, partly present):
1) L-Valine <=> 3-Methyl-2-oxobutanoic acid. L-Valine + 2-Oxoglutarate <=> 3-Methyl-2-oxobutanoic acid + L-Glutamate (R01214, EC 2.6.1.42). Catalysed by branched-chain amino acid aminotransferase: Synpcc7942_1029.
2) 3-Methyl-2-oxobutanoic acid => 2-Dehydropantoate. 5,10-Methylenetetrahydrofolate + 3-Methyl-2-oxobutanoic acid + H2O <=> Tetrahydrofolate + 2-Dehydropantoate (R01226, EC 2.1.2.11). Catalysed by 3-methyl-2-oxobutanoate hydroxymethyltransferase: Synpcc7942_2381.
3) 2-Dehydropantoate => (R)-Pantoate. Reaction R02472. No gene is listed for this step.
4) New starting compound: L-Aspartate => beta-Alanine. Reaction R00489. No gene is listed for this step.
5) (R)-Pantoate + beta-Alanine => Pantothenate. ATP + (R)-Pantoate + beta-Alanine <=> AMP + Diphosphate + Pantothenate (R02473, EC 6.3.2.1). Catalysed by pantoate ligase / CMP/dCMP kinase: Synpcc7942_1151.

Further reactions:
Chorismate <=> 4-Hydroxybenzoate. 4-Hydroxybenzoate + Pyruvate <=> Chorismate (R01302, EC 4.1.3.40). Catalysed by chorismate lyase: Synpcc7942_0091.
4-Hydroxybenzoate + all-trans-Polyprenyl diphosphate => 4-Hydroxy-3-polyprenylbenzoate. all-trans-Polyprenyl diphosphate + 4-Hydroxybenzoate <=> 4-Hydroxy-3-polyprenylbenzoate + Diphosphate (R05000, EC 2.5.1.39). Catalysed by 4-hydroxybenzoate polyprenyltransferase: Synpcc7942_1964.
4-Hydroxy-3-polyprenylbenzoate => 2-Polyprenylphenol. 2-Polyprenylphenol + CO2 <=> 4-Hydroxy-3-polyprenylbenzoate (R04985, EC 4.1.1.98). Catalysed by 4-hydroxy-3-polyprenylbenzoate decarboxylase: Synpcc7942_2588; flavin prenyltransferase: Synpcc7942_1910.
2-Polyprenyl-6-methoxyphenol => 2-Methoxy-6-all-trans-polyprenyl-1,4-benzoquinol. 2-Polyprenyl-6-methoxyphenol + Oxygen <=> 2-Methoxy-6-all-trans-polyprenyl-1,4-benzoquinol + H2O (R12658, EC 1.14.13.-). Catalysed by 2-octaprenyl-6-methoxyphenol hydroxylase: Synpcc7942_2055.
Coproporphyrin III => Fe-coproporphyrin III. Fe-coproporphyrin III + 2 H+ <=> Coproporphyrin III + Fe2+ (R11329, EC 4.99.1.9). Catalysed by protoporphyrin/coproporphyrin ferrochelatase: Synpcc7942_0137.
D-Mannose 1-phosphate => GDP-mannose. GTP + D-Mannose 1-phosphate <=> Diphosphate + GDP-mannose (R00885, EC 2.7.7.13). Catalysed by mannose-1-phosphate guanylyltransferase: Synpcc7942_1973.
7,8-Dihydroneopterin => 6-(Hydroxymethyl)-7,8-dihydropterin. 7,8-Dihydroneopterin <=> Glycolaldehyde + 6-(Hydroxymethyl)-7,8-dihydropterin (R03504, EC 4.1.2.25). Catalysed by 7,8-dihydroneopterin aldolase/epimerase/oxygenase: Synpcc7942_0040.
6-(Hydroxymethyl)-7,8-dihydropterin => Dihydropteroate. 6-(Hydroxymethyl)-7,8-dihydropterin + 4-Aminobenzoate <=> Dihydropteroate + H2O (R03066, EC 2.5.1.15). Catalysed by dihydropteroate synthase: Synpcc7942_2303.
6-Hydroxymethyl-7,8-dihydropterin diphosphate => Dihydropteroate. 6-Hydroxymethyl-7,8-dihydropterin diphosphate + 4-Aminobenzoate <=> Diphosphate + Dihydropteroate (R03067, EC 2.5.1.15). Catalysed by dihydropteroate synthase: Synpcc7942_2303.
Dihydropteroate => Dihydrofolate. ATP + Dihydropteroate + L-Glutamate <=> ADP + Orthophosphate + Dihydrofolate (R02237, EC 6.3.2.12, 6.3.2.17). Catalysed by dihydrofolate synthase / folylpolyglutamate synthase: Synpcc7942_0944.
UDP-glucose => UDP-glucuronate. UDP-glucose + H2O + 2 NAD+ <=> UDP-glucuronate + 2 NADH + 2 H+ (R00286, EC 1.1.1.22). Catalysed by UDPglucose 6-dehydrogenase: Synpcc7942_0973.
3-Amino-2-oxopropyl phosphate => Pyridoxine phosphate. 3-Amino-2-oxopropyl phosphate + 1-Deoxy-D-xylulose 5-phosphate <=> Pyridoxine phosphate + Orthophosphate + 2 H2O (R05838, EC 2.6.99.2). Catalysed by pyridoxine 5-phosphate synthase: Synpcc7942_1194.
Pyridoxine phosphate => Pyridoxal phosphate. Pyridoxine phosphate + Oxygen <=> Hydrogen peroxide + Pyridoxal phosphate (R00278, EC 1.4.3.5). Catalysed by pyridoxamine 5'-phosphate oxidase: Synpcc7942_0070.
5-Amino-6-(1-D-ribitylamino)uracil => 5-Amino-5-(4-hydroxybenzyl)-6-(D-ribitylimino)-5,6-dihydrouracil. 5-Amino-6-(1-D-ribitylamino)uracil + L-Tyrosine + S-Adenosyl-L-methionine <=> 5-Amino-5-(4-hydroxybenzyl)-6-(D-ribitylimino)-5,6-dihydrouracil + Iminoglycine + L-Methionine + 5'-Deoxyadenosine (R12161, EC 2.5.1.147). Catalysed by 5-amino-6-(D-ribitylamino)uracil---L-tyrosine 4-hydroxyphenyl transferase: Synpcc7942_0686.
5-Amino-5-(4-hydroxybenzyl)-6-(D-ribitylimino)-5,6-dihydrouracil => 7,8-Didemethyl-8-hydroxy-5-deazariboflavin. 5-Amino-5-(4-hydroxybenzyl)-6-(D-ribitylimino)-5,6-dihydrouracil + S-Adenosyl-L-methionine <=> 7,8-Didemethyl-8-hydroxy-5-deazariboflavin + Ammonia + L-Methionine + 5'-Deoxyadenosine (R12162, EC 4.3.1.32). Catalysed by 7,8-didemethyl-8-hydroxy-5-deazariboflavin synthase: Synpcc7942_0892.
(2R)-O-Phospho-3-sulfolactate => (2R)-3-Sulfolactate. (2R)-O-Phospho-3-sulfolactate + H2O <=> (2R)-3-Sulfolactate + Orthophosphate (R05789, EC 3.1.3.71). Catalysed by 2-phosphosulfolactate phosphatase: Synpcc7942_2589.
GTP => (8S)-3',8-Cyclo-7,8-dihydroguanosine 5'-triphosphate. GTP + S-Adenosyl-L-methionine + Reduced acceptor <=> (8S)-3',8-Cyclo-7,8-dihydroguanosine 5'-triphosphate + 5'-Deoxyadenosine + L-Methionine + Acceptor (R09394, EC 4.1.99.22). Catalysed by GTP 3',8-cyclase: Synpcc7942_1282.
Precursor Z => Molybdopterin. Precursor Z + 2 Thiocarboxy-[sulfur-carrier protein] <=> Molybdopterin + 2 Sulfur-carrier protein (R09395, EC 2.8.1.12). Catalysed by molybdopterin synthase catalytic subunit: Synpcc7942_1283.
Adenylated molybdopterin => Molybdoenzyme molybdenum cofactor. Adenylated molybdopterin + Molybdate <=> Molybdoenzyme molybdenum cofactor + AMP + H2O (R09735, EC 2.10.1.1). Catalysed by molybdopterin molybdotransferase: Synpcc7942_1286.
3-Aminopropanal => beta-Alanine. 3-Aminopropanal + NAD+ + H2O <=> beta-Alanine + NADH + H+ (R00904, EC 1.2.1.3). Catalysed by aldehyde dehydrogenase (NAD+): Synpcc7942_0489.
8-Amino-7-(carboxyamino)nonanoate => Dethiobiotin. 8-Amino-7-(carboxyamino)nonanoate + ATP <=> Dethiobiotin + ADP + Orthophosphate (R12934, EC 6.3.3.3). Catalysed by dethiobiotin synthetase: Synpcc7942_0030.
gamma-L-Glutamyl-L-cysteine => Glutathione. ATP + gamma-L-Glutamyl-L-cysteine + Glycine <=> ADP + Orthophosphate + Glutathione (R00497, EC 6.3.2.3). Catalysed by glutathione synthase: Synpcc7942_2324.
2-Methyl-6-solanyl-1,4-benzoquinol => Plastoquinol-9. S-Adenosyl-L-methionine + 2-Methyl-6-solanyl-1,4-benzoquinol <=> S-Adenosyl-L-homocysteine + Plastoquinol-9 (R10709, EC 2.1.1.295). Catalysed by MPBQ/MSBQ methyltransferase: Synpcc7942_0596.
Chorismate => 4-Amino-4-deoxychorismate. Chorismate + L-Glutamine <=> 4-Amino-4-deoxychorismate + L-Glutamate (R01716, EC 2.6.1.85). Catalysed by para-aminobenzoate synthetase component I: Synpcc7942_1334.
2-Methyl-6-phytylquinol => 2,3-Dimethyl-5-phytylquinol. 2-Methyl-6-phytylquinol + S-Adenosyl-L-methionine <=> 2,3-Dimethyl-5-phytylquinol + S-Adenosyl-L-homocysteine (R07501, EC 2.1.1.295). Catalysed by MPBQ/MSBQ methyltransferase: Synpcc7942_0596.
Heme => Heme O. Heme + H2O + trans,trans-Farnesyl diphosphate <=> Heme O + Diphosphate (R07411, EC 2.5.1.141). Catalysed by heme o synthase: Synpcc7942_2600.
Heme O => Heme A. Heme O + H2O + 2 Acceptor <=> Heme A + 2 Reduced acceptor (R07412, EC 1.17.99.9). Catalysed by heme a synthase: Synpcc7942_2601.
GTP => 7,8-Dihydroneopterin 3'-triphosphate. GTP + H2O <=> 7,8-Dihydroneopterin 3'-triphosphate + Formate (R00424, EC 3.5.4.16). Catalysed by GTP cyclohydrolase IA: Synpcc7942_1597.
7,8-Dihydroneopterin 3'-triphosphate => 6-Pyruvoyltetrahydropterin. 7,8-Dihydroneopterin 3'-triphosphate <=> 6-Pyruvoyltetrahydropterin + Triphosphate (R04286, EC 4.2.3.12). Catalysed by 6-pyruvoyltetrahydropterin/6-carboxytetrahydropterin synthase: Synpcc7942_1184, Synpcc7942_1953.
4-Methyl-5-(2-phosphooxyethyl)thiazole + 4-Amino-5-hydroxymethyl-2-methylpyrimidine diphosphate => Thiamin monophosphate. 4-Amino-5-hydroxymethyl-2-methylpyrimidine diphosphate + 4-Methyl-5-(2-phosphooxyethyl)thiazole <=> Diphosphate + Thiamin monophosphate (R03223, EC 2.5.1.3). Catalysed by thiamine-phosphate pyrophosphorylase: Synpcc7942_1057.
NAD+ => NADP+. ATP + NAD+ <=> ADP + NADP+ (R00104, EC 2.7.1.23). Catalysed by NAD+ kinase: Synpcc7942_1865, Synpcc7942_2304.
Tetrahydrofolate <=> THF-L-glutamate. ATP + Tetrahydrofolate + L-Glutamate <=> ADP + Orthophosphate + THF-L-glutamate (R00942, EC 6.3.2.17). Catalysed by dihydrofolate synthase / folylpolyglutamate synthase: Synpcc7942_0944.
Thiamine => 5-(2-Hydroxyethyl)-4-methylthiazole + 4-Amino-5-hydroxymethyl-2-methylpyrimidine. Thiamine + H2O <=> 4-Amino-5-hydroxymethyl-2-methylpyrimidine + 5-(2-Hydroxyethyl)-4-methylthiazole + H+ (R02133, EC 3.5.99.2). Catalysed by thiaminase (transcriptional activator TenA): Synpcc7942_1094.
4-Amino-5-hydroxymethyl-2-methylpyrimidine => 4-Amino-2-methyl-5-(phosphooxymethyl)pyrimidine. ATP + 4-Amino-5-hydroxymethyl-2-methylpyrimidine <=> ADP + 4-Amino-2-methyl-5-(phosphooxymethyl)pyrimidine (R03471, EC 2.7.1.49). Catalysed by hydroxymethylpyrimidine/phosphomethylpyrimidine kinase: Synpcc7942_2379.
Enzyme N6-(dihydrolipoyl)lysine <=> Enzyme N6-(lipoyl)lysine. Enzyme N6-(dihydrolipoyl)lysine + NAD+ <=> Enzyme N6-(lipoyl)lysine + NADH + H+ (R07618, EC 1.8.1.4). Catalysed by dihydrolipoyl dehydrogenase: Synpcc7942_1198.
L-Methionine => S-Adenosyl-L-methionine. Orthophosphate + Diphosphate + S-Adenosyl-L-methionine <=> ATP + L-Methionine + H2O (R00177, EC 2.5.1.6). Catalysed by S-adenosylmethionine synthetase: Synpcc7942_2463.
Cob(I)alamin => Cobamide coenzyme. ATP + Cob(I)alamin <=> Triphosphate + Cobamide coenzyme (R01492, EC 2.5.1.17). Catalysed by cob(I)alamin adenosyltransferase: Synpcc7942_1072; cob(I)alamin adenosyltransferase: Synpcc7942_0957, Synpcc7942_1386.
L-Cysteine => [Enzyme]-S-sulfanylcysteine. [Enzyme]-cysteine + L-Cysteine <=> [Enzyme]-S-sulfanylcysteine + L-Alanine (R07460, EC 2.8.1.7). Catalysed by cysteine desulfurase: Synpcc7942_1929, Synpcc7942_2558.
Octanoic acid => [Lipoyl-carrier protein E2]-N6-octanoyl-L-lysine. ATP + Octanoic acid + Lipoyl-carrier protein E2 <=> [Lipoyl-carrier protein E2]-N6-octanoyl-L-lysine + AMP + Diphosphate (R12429, EC 6.3.1.20). Catalysed by lipoate---protein ligase: Synpcc7942_1411.
THF-polyglutamate <=> THF-polyglutamate. ATP + THF-polyglutamate(n) + L-Glutamate <=> ADP + Orthophosphate + THF-polyglutamate(n+1) (R04241, EC 6.3.2.17). Catalysed by dihydrofolate synthase / folylpolyglutamate synthase: Synpcc7942_0944.

Other genes on the map:
Synpcc7942_2272: 2-amino-4-hydroxy-6-hydroxymethyldihydropteridine pyrophosphokinase [K00950; EC 2.7.6.3]

Modules complete in this genome:
Adenine ribonucleotide biosynthesis, IMP => ADP,ATP (M00049)
Pyrimidine ribonucleotide biosynthesis, UMP => UDP/UTP,CDP/CTP (M00052)
NAD biosynthesis, aspartate => quinolinate => NAD (M00115)
Coenzyme A biosynthesis, pantothenate => CoA (M00120)
Heme biosynthesis, plants and bacteria, glutamate => heme (M00121)
Biotin biosynthesis, pimeloyl-ACP/CoA => biotin (M00123)
Pimeloyl-ACP biosynthesis, BioC-BioH pathway, malonyl-ACP => pimeloyl-ACP (M00572)
Lipoic acid biosynthesis, plants and bacteria, octanoyl-ACP => dihydrolipoyl-E2/H (M00881)
